One subsystem of iJL208 with inactive CHTNDAe (jclachance/iJL208), a genome-scale metabolic model of an organism or community that the file does not name: 5 reactions and 3 genes.

1. Dihydrofolate reductase
   7,8-Dihydrofolate + NADP+ <=> Folate + NADPH  (cytosol)
   Genes: Mfl383

2. Aminomethyltransferase, EC 2.1.2.10
   5-Formyltetrahydrofolate + H+ <=> H2O + 5,10-Methenyltetrahydrofolate  (cytosol)

3. methenyltetrahydrofolate cyclohydrolase, EC 1.5.1.15, 3.5.4.9
   H2O + 5,10-Methenyltetrahydrofolate <=> 10-Formyltetrahydrofolate + H+  (cytosol)
   Genes: Mfl167

4. methylenetetrahydrofolate dehydrogenase (NADP), EC 1.5.1.5
   5,10-Methylenetetrahydrofolate + NADP+ <=> 5,10-Methenyltetrahydrofolate + NADPH  (cytosol)
   Genes: Mfl167

5. 5-formethyltetrahydrofolate cyclo-ligase, EC 6.3.3.2
   5-Formyltetrahydrofolate + ATP => ADP + 5,10-Methenyltetrahydrofolate + Phosphate  (cytosol)
   Genes: Mfl250

Subsystem: Folate Metabolism